Triacylglycerol Degradation TG(16:0/18:0/18:2(9Z,12Z)) (SMP0012484, PW013347)

Organism: Arabidopsis thaliana
Category: Metabolite Pathway / Metabolic

Summary:
In higher plants, the primary seed storage reserve is triacylglycerol rather than carbohydrates. Thus, triacylglycerol degradation is an important pathway from which plants obtain energy for growth. First, triacylglycerol lipase, an enzyme localized to the oil body (storage vacuole) membrane, catalyzes the conversion of a triglyceride into a 1,2-diglyceride. Second, the predicted enzyme diglyceride lipase (coloured orange in the image) is theorized to catalyze the conversion of a 1,2-diglyceride iinto a 2-acylglycerol. Third, a 2-acylglycerol is spontaneously converted into a 1-monoglyceride. Fourth, acylhydrolase catalyzes the conversion of a 1-monoglyceride into glycerol. Fifth, glycerol kinase catalyzes the conversion of glycerol into glycerol 3-phosphate. Sixth, glycerol-3-phosphate dehydrogenase (coloured dark green in the image), localized to the mitochondrial inner membrane, catalyzes the conversion of glycerol 3-phosphate into glycerone phosphate.

Reactions and transport:
1. Water + TG(16:0/18:0/18:2(9Z,12Z))[iso6] => Linoleic acid + Hydrogen Ion + DG(16:0/18:0/0:0); enzyme: triacylglycerol lipase (SDP1); EC 3.1.1.3
2. Water + DG(16:0/18:0/0:0) => Palmitic acid + Hydrogen Ion + MG(0:0/18:0/0:0); enzyme: diglyceride lipase (?); EC 3.1.1.34/3.1.1.79
3. MG(0:0/18:0/0:0) => MG(18:0/0:0/0:0); spontaneous
4. Water + MG(18:0/0:0/0:0) => Glycerol + Stearic acid + Hydrogen Ion; enzyme: acylhydrolase (DSEL); EC 3.1.1.23
5. Glycerol + Adenosine triphosphate <=> Adenosine diphosphate + Hydrogen Ion + Glycerol 3-phosphate; enzyme: glycerol kinase (NHO1); EC 2.7.1.30
6. Transport: Glycerol 3-phosphate [Cytosol] => Glycerol 3-phosphate [Mitochondrial Inner Membrane]; transporter: glycerol 3-phosphate transporter (?)
7. Glycerol 3-phosphate + an electron-transfer quinone => Glycerone phosphate + electron-transfer quinol; enzyme: glycerol-3-phosphate dehydrogenase (SDP6); EC 1.1.5.3

Linked pathways:
diacylglycerol and triacylglycerol biosynthesis via TG(16:0/18:0/18:2(9Z,12Z))[iso6]

Proteins:
glycerol kinase (NHO1, Q9M8L4); acylhydrolase (DSEL, O49523); glycerol 3-phosphate transporter (?, Z0Z000); glycerol-3-phosphate dehydrogenase (SDP6, Q9SS48); diglyceride lipase (?, Z0Z000); triacylglycerol lipase (SDP1, Q9LZA6)

Metabolites:
Adenosine diphosphate; Adenosine triphosphate; DG(16:0/18:0/0:0); Glycerol; Glycerol 3-phosphate; Glycerone phosphate; Hydrogen Ion; Linoleic acid; MG(0:0/18:0/0:0); MG(18:0/0:0/0:0); Palmitic acid; Stearic acid; TG(16:0/18:0/18:2(9Z,12Z))[iso6]; Water; an electron-transfer quinone; electron-transfer quinol

References:
PMID 22303259, PMID 21477884, PMID 14756771, PMID 12586344, PMID 11130712, PMID 27862469, PMID 11130713